One subsystem of Path2Models BMID000000140761, a genome-scale metabolic model of Prochlorococcus marinus (strain MIT 9303): 1 reaction and 4 genes.
The model assigns no subsystems; reactions are grouped by the KEGG pathway of their KEGG reaction, so a group may be only a fragment of its pathway. Arrows are two-way because the pipeline did not curate directions.

- H(+) + malonyl-CoA(5-) + ADP + phosphate <-> acetyl-CoA(4-) + ATP + bicarbonate in the intracellular. Acetyl-CoA:carbon-dioxide ligase (ADP-forming) (EC 6.4.1.2), encoded by P9303_00311 or P9303_03221 or P9303_07821 or P9303_17311.

Subsystem: Aflatoxin biosynthesis